6D02 (sirno/niche_expansion_data): Murein Biosynthesis
Organism: an organism or community that the file does not name
12 reactions and 8 genes.
The model file names no subsystems; reactions are grouped by the subsystem or pathway that their identifiers have in BiGG, VMH, KEGG or MetaCyc, so a group may be only a fragment of its pathway.

reaction | equation | compartment | EC | gene rule | PMID
N-Acetylneuraminate pyruvate-lyase | N-Acetyl-D-mannosamine + H2O + Phosphoenolpyruvate -> N-Acetylneuraminate + Phosphate | cytosol | 2.5.1.56 | SEED_fig_226_8_peg_2259 | -
Murein D,D-carboxypeptidase (murein5p3p) (periplasm) | H2O + Two linked disacharide pentapeptide and tripeptide murein units (uncrosslinked, middle of chain) -> D-Alanine + Two linked disacharide tetrapeptide and tripeptide murein units (uncrosslinked, middle of chain) | periplasm | 3.4.16.4 | SEED_fig_226_8_peg_1836 | -
Murein polymerizing transglycosylase | 2 Undecaprenyl-diphospho-N-acetylmuramoyl-(N-acetylglucosamine)-L-ala-D-glu-meso-2,6-diaminopimeloyl-D-ala-D-ala [cytosol] -> 2 H+ [cytosol] + 2 Undecaprenyl diphosphate [cytosol] + Two linked disacharide pentapeptide murein units (uncrosslinked, middle of chain) [periplasm] | several | - | SEED_fig_226_8_peg_2695 or SEED_fig_226_8_peg_2739 or SEED_fig_226_8_peg_3037 or SEED_fig_226_8_peg_360 or (SEED_fig_226_8_peg_2695 and SEED_fig_226_8_peg_2739) or (SEED_fig_226_8_peg_2695 and SEED_fig_226_8_peg_3037) or (SEED_fig_226_8_peg_2695 and SEED_fig_226_8_peg_360) | -
Murein crosslinking transpeptidase 1A:(A2pm->D-ala) (periplasm) | Two linked disacharide pentapeptide murein units (uncrosslinked, middle of chain) -> D-Alanine + Two disacharide linked murein units, pentapeptide crosslinked tetrapeptide (A2pm->D-ala) (middle of chain) | periplasm | - | SEED_fig_226_8_peg_1839 or SEED_fig_226_8_peg_3037 or SEED_fig_226_8_peg_3454 or SEED_fig_226_8_peg_360 | -
Murein D,D-carboxypeptidase (murein5px4p) (periplasm) | H2O + Two disacharide linked murein units, pentapeptide crosslinked tetrapeptide (A2pm->D-ala) (middle of chain) -> D-Alanine + Two disacharide linked murein units, tetrapeptide corsslinked tetrapeptide (A2pm->D-ala) (middle of chain) | periplasm | 3.4.16.4 | SEED_fig_226_8_peg_1836 | -
Murein crosslinking transpeptidase 1B:(A2pm->A2pm) (periplasm) | Two linked disacharide pentapeptide murein units (uncrosslinked, middle of chain) -> D-Alanyl-D-alanine + Two disacharide linked murein units, pentapeptide corsslinked tripeptide (A2pm->A2pm) (middle of chain) | periplasm | - | SEED_fig_226_8_peg_3037 or SEED_fig_226_8_peg_360 | -
Murein L,D-carboxypeptidase (murein5px3p) (periplasm) | H2O + Two disacharide linked murein units, pentapeptide corsslinked tripeptide (A2pm->A2pm) (middle of chain) -> D-Alanyl-D-alanine + Two disacharide linked murein units, tripeptide crosslinked tripeptide (A2pm->A2pm) (middle of chain) | periplasm | 3.4.17.13 | - | -
Murein D,D-carboxypeptidase (murein5p5p) (periplasm) | H2O + Two linked disacharide pentapeptide murein units (uncrosslinked, middle of chain) -> D-Alanine + Two linked disacharide pentapeptide and tetrapeptide murein units (uncrosslinked, middle of chain) | periplasm | 3.4.16.4 | SEED_fig_226_8_peg_1836 | -
Murein D,D-carboxypeptidase (murein5p4p) (periplasm) | H2O + Two linked disacharide pentapeptide and tetrapeptide murein units (uncrosslinked, middle of chain) -> D-Alanine + Two linked disacharide tetrapeptide murein units (uncrosslinked, middle of chain) | periplasm | 3.4.16.4 | SEED_fig_226_8_peg_1836 | -
Murein polymerizing transglycosylase 2 (three linked units) | Undecaprenyl-diphospho-N-acetylmuramoyl-(N-acetylglucosamine)-L-ala-D-glu-meso-2,6-diaminopimeloyl-D-ala-D-ala [cytosol] + Two linked disacharide pentapeptide murein units (uncrosslinked, middle of chain) [periplasm] -> H+ [cytosol] + Undecaprenyl diphosphate [cytosol] + Three linked disacharide pentapeptide murein units (uncrosslinked, middle of chain) [periplasm] | several | - | SEED_fig_226_8_peg_2695 or SEED_fig_226_8_peg_2739 or SEED_fig_226_8_peg_3037 or SEED_fig_226_8_peg_360 or (SEED_fig_226_8_peg_2695 and SEED_fig_226_8_peg_2739) or (SEED_fig_226_8_peg_2695 and SEED_fig_226_8_peg_3037) or (SEED_fig_226_8_peg_2695 and SEED_fig_226_8_peg_360) | -
Murein crosslinking transpeptidase 1A:(A2pm->D-ala) (periplasm) | Three linked disacharide pentapeptide murein units (uncrosslinked, middle of chain) -> 2 D-Alanine + Three disacharide linked murein units (pentapeptide crosslinked tetrapeptide (A2pm->D-ala) tetrapeptide corsslinked tetrapeptide (A2pm->D-ala)) (middle of chain) | periplasm | - | SEED_fig_226_8_peg_1839 or SEED_fig_226_8_peg_3037 or SEED_fig_226_8_peg_3454 or SEED_fig_226_8_peg_360 | -
Murein D,D-carboxypeptidase (murein5px4px4p) (periplasm) | H2O + Three disacharide linked murein units (pentapeptide crosslinked tetrapeptide (A2pm->D-ala) tetrapeptide corsslinked tetrapeptide (A2pm->D-ala)) (middle of chain) -> D-Alanine + Three disacharide linked murein units (tetrapeptide crosslinked tetrapeptide (A2pm->D-ala) & tetrapeptide corsslinked tetrapeptide (A2pm->D-ala)) (middle of chain) | periplasm | 3.4.16.4 | SEED_fig_226_8_peg_1836 | -

Genes: SEED_fig_226_8_peg_2259, SEED_fig_226_8_peg_1839, SEED_fig_226_8_peg_3037, SEED_fig_226_8_peg_3454, SEED_fig_226_8_peg_360, SEED_fig_226_8_peg_1836, SEED_fig_226_8_peg_2695, SEED_fig_226_8_peg_2739